Cardiolipin Biosynthesis CL(i-13:0/a-25:0/a-13:0/a-13:0) (SMP0056579, PW057497)

Organism: Homo sapiens
Category: Disease

Summary:
Cardiolipin (CL) is an important component of the inner mitochondrial membrane where it constitutes about 20% of the total lipid composition. It is essential for the optimal function of numerous enzymes that are involved in mitochondrial energy metabolism. (Wikipedia) Cardiolipin biosynthesis occurs mainly in the mitochondria, but there also exists an alternative synthesis route for CDP-diacylglycerol that takes place in the endoplasmic reticulum. This second route may supplement this pathway. All membrane-localized enzymes are coloured dark green in the image. First, dihydroxyacetone phosphate (or glycerone phosphate) from glycolysis is used by the cytosolic enzyme glycerol-3-phosphate dehydrogenase [NAD(+)] to synthesize sn-glycerol 3-phosphate. Second, the mitochondrial outer membrane enzyme glycerol-3-phosphate acyltransferase esterifies an acyl-group to the sn-1 position of sn-glycerol 3-phosphate to form 1-acyl-sn-glycerol 3-phosphate (lysophosphatidic acid or LPA). Third, the enzyme 1-acyl-sn-glycerol-3-phosphate acyltransferase converts LPA into phosphatidic acid (PA or 1,2-diacyl-sn-glycerol 3-phosphate) by esterifying an acyl-group to the sn-2 position of the glycerol backbone. PA is then transferred to the inner mitochondrial membrane to continue cardiolipin synthesis. Fourth, magnesium-dependent phosphatidate cytidylyltransferase catalyzes the conversion of PA into CDP-diacylglycerol. Fifth, CDP-diacylglycerol--glycerol-3-phosphate 3-phosphatidyltransferase synthesizes phosphatidylglycerophosphate (PGP). Sixth, phosphatidylglycerophosphatase and protein-tyrosine phosphatase dephosphorylates PGP to form phosphatidylglycerol (PG). Last, cardiolipin synthase catalyzes the synthesis of cardiolipin by transferring a phosphatidyl group from a second CDP-diacylglycerol to PG. It requires a divalent metal cation cofactor. Newly synthesized cardiolipins undergo remodeling, a process carried out by the enzyme tafazzin. A mutated tafazzin gene disrupts this post-synthetic remodeling and causes Barth syndrome (BTHS), an X-linked human disease (PMID: 16973164). BTHS patients seem to lack acyl specificity and consequently, many potential cardiolipin species can exist (PMID: 16226238).

Steps:
1. NADH + Dihydroxyacetone phosphate + Hydrogen Ion => NAD + Glycerol 3-phosphate; enzyme: Glycerol-3-phosphate dehydrogenase [NAD(+)], cytoplasmic (GPD1)
2. Isotridecanoyl-CoA + Glycerol 3-phosphate => Coenzyme A + LPA(i-13:0/0:0); enzyme: Glycerol-3-phosphate acyltransferase 1, mitochondrial (GPAM)
3. LPA(i-13:0/0:0) + Anteisopentacosanoyl-CoA => Coenzyme A + PA(i-13:0/a-25:0); enzyme: 1-acyl-sn-glycerol-3-phosphate acyltransferase epsilon (AGPAT5)
4. Cytidine triphosphate + PA(i-13:0/a-25:0) => CDP-DG(i-13:0/a-25:0) + Pyrophosphate; enzyme: Phosphatidate cytidylyltransferase 2 (CDS2); EC 2.7.7.41
5. CDP-DG(i-13:0/a-25:0) + Glycerol 3-phosphate => Cytidine monophosphate + PGP(i-13:0/a-25:0); enzyme: CDP-diacylglycerol--glycerol-3-phosphate 3-phosphatidyltransferase, mitochondrial (PGS1); EC 2.7.8.5
6. Water + PGP(i-13:0/a-25:0) => PG(i-13:0/a-25:0) + Phosphate; enzyme: Phosphatidylglycerophosphatase and protein-tyrosine phosphatase 1 (PTPMT1)
7. CDP-DG(a-13:0/a-13:0) + PG(i-13:0/a-25:0) => Cytidine monophosphate + CL(i-13:0/a-25:0/a-13:0/a-13:0); enzyme: Cardiolipin synthase (CRLS1)

Linked pathways:
Glycolysis via Dihydroxyacetone phosphate

Proteins:
Phosphatidate cytidylyltransferase 2 (CDS2, O95674); Cardiolipin synthase (CRLS1, Q9UJA2); CDP-diacylglycerol--glycerol-3-phosphate 3-phosphatidyltransferase, mitochondrial (PGS1, Q32NB8); Glycerol-3-phosphate acyltransferase 1, mitochondrial (GPAM, Q9HCL2); Glycerol-3-phosphate dehydrogenase [NAD(+)], cytoplasmic (GPD1, P21695); Phosphatidylglycerophosphatase and protein-tyrosine phosphatase 1 (PTPMT1, Q8WUK0); 1-acyl-sn-glycerol-3-phosphate acyltransferase epsilon (AGPAT5, Q9NUQ2)

Metabolites:
Anteisopentacosanoyl-CoA; CDP-DG(a-13:0/a-13:0); CDP-DG(i-13:0/a-25:0); CL(i-13:0/a-25:0/a-13:0/a-13:0); Coenzyme A; Cytidine monophosphate; Cytidine triphosphate; Dihydroxyacetone phosphate; Glycerol 3-phosphate; Hydrogen Ion; Isotridecanoyl-CoA; LPA(i-13:0/0:0); NAD; NADH; PA(i-13:0/a-25:0); PG(i-13:0/a-25:0); PGP(i-13:0/a-25:0); Phosphate; Pyrophosphate; Water

References:
PMID 16678169, PMID 21173190, PMID 22409430, PMID 18238778, PMID 16460752, PMID 24549054, PMID 7772607, PMID 14702039, PMID 17974005